MAG9 (Sahak212/metabolic_models): xanthine and xanthosine salvage
Organism: an organism or community that the file does not name
11 reactions and 2 genes.

reaction | equation | compartment | EC | gene rule | PMID
Adenosine:phosphate alpha-D-ribosyltransferase | Phosphate + Adenosine ⇌ Ribose 1-phosphate + Adenine | cytosol | 2.4.2.1 | contig_201_pilon_pilon_583514_584245 | -
Deoxyadenosine:orthophosphate ribosyltransferase | Phosphate + Deoxyadenosine ⇌ Adenine + deoxyribose-1-phosphate | cytosol | 2.4.2.1 | contig_201_pilon_pilon_583514_584245 | -
Deoxyguanosine:orthophosphate ribosyltransferase | Phosphate + Deoxyguanosine ⇌ deoxyribose-1-phosphate + Guanine | cytosol | 2.4.2.2, 2.4.2.4 | contig_201_pilon_pilon_935273_933975 or contig_201_pilon_pilon_583514_584245 | -
guanosine:phosphate alpha-D-ribosyltransferase | Phosphate + Guanosine ⇌ Ribose 1-phosphate + Guanine | cytosol | 2.4.2.1 | contig_201_pilon_pilon_583514_584245 | -
inosine:phosphate alpha-D-ribosyltransferase | Phosphate + Inosine ⇌ Ribose 1-phosphate + HYXN | cytosol | 2.4.2.1 | contig_201_pilon_pilon_583514_584245 | -
Deoxyinosine:orthophosphate ribosyltransferase | Phosphate + Deoxyinosine ⇌ HYXN + deoxyribose-1-phosphate | cytosol | 2.4.2.2, 2.4.2.4 | contig_201_pilon_pilon_935273_933975 or contig_201_pilon_pilon_583514_584245 | -
deoxyuridine:orthophosphate 2-deoxy-D-ribosyltransferase | Phosphate + Deoxyuridine ⇌ Uracil + deoxyribose-1-phosphate | cytosol | 2.4.2.2, 2.4.2.4 | contig_201_pilon_pilon_935273_933975 or contig_201_pilon_pilon_583514_584245 | -
purine-nucleoside:phosphate ribosyltransferase | Phosphate + Nebularine ⇌ Ribose 1-phosphate + Purine | cytosol | 2.4.2.1 | contig_201_pilon_pilon_583514_584245 | -
N-Ribosylnicotinamide:orthophosphate ribosyltransferase | Phosphate + N-Ribosylnicotinamide → H+ + Ribose 1-phosphate + Nicotinamide | cytosol | 2.4.2.1 | contig_201_pilon_pilon_583514_584245 | -
Nicotinate D-ribonucleoside:orthophosphate ribosyltransferase | Phosphate + Nicotinate D-ribonucleoside → H+ + Ribose 1-phosphate + Niacin | cytosol | 2.4.2.1 | contig_201_pilon_pilon_583514_584245 | -
Xanthosine:orthophosphate ribosyltransferase | Phosphate + Xanthosine → Ribose 1-phosphate + XAN | cytosol | 2.4.2.1 | contig_201_pilon_pilon_583514_584245 | -